# Nucleotide metabolism - Streptomyces sp. 769
KEGG pathway stre01232
Organism: Streptomyces sp. 769 (Prokaryotes > Bacteria > Actinomycetota > Streptomyces)
The steps and any description are KEGG's general ones. This genome's genes are matched to them by orthology.
Class: Pathway map

Deoxyribonucleotide biosynthesis, ADP/GDP/CDP/UDP => dATP/dGTP/dCTP/dUTP (module M00053, complete in this genome):
Step 1: ADP => dADP. dADP + Thioredoxin disulfide + H2O <=> Thioredoxin + ADP (R02017, EC 1.17.4.1). Catalysed by ribonucleoside-diphosphate reductase alpha chain: GZL_01367, GZL_02953, GZL_03480; ribonucleoside-diphosphate reductase beta chain: GZL_03481.
Step 2: dADP <=> dATP. ATP + dADP <=> ADP + dATP (R01137, EC 2.7.4.6). Catalysed by nucleoside-diphosphate kinase: GZL_04414, GZL_05800.
Step 3: New starting compound: GDP => dGDP. dGDP + Thioredoxin disulfide + H2O <=> GDP + Thioredoxin (R02019, EC 1.17.4.1). Catalysed by ribonucleoside-diphosphate reductase alpha chain: GZL_01367, GZL_02953, GZL_03480; ribonucleoside-diphosphate reductase beta chain: GZL_03481.
Step 4: dGDP <=> dGTP. ATP + dGDP <=> ADP + dGTP (R01857, EC 2.7.4.6). Catalysed by nucleoside-diphosphate kinase: GZL_04414, GZL_05800.
Step 5: New starting compound: CDP => dCDP. dCDP + Thioredoxin disulfide + H2O <=> Thioredoxin + CDP (R02024, EC 1.17.4.1). Catalysed by ribonucleoside-diphosphate reductase alpha chain: GZL_01367, GZL_02953, GZL_03480; ribonucleoside-diphosphate reductase beta chain: GZL_03481.
Step 6: dCDP <=> dCTP. ATP + dCDP <=> ADP + dCTP (R02326, EC 2.7.4.6). Catalysed by nucleoside-diphosphate kinase: GZL_04414, GZL_05800.
Step 7: New starting compound: UDP <=> dUDP. dUDP + Thioredoxin disulfide + H2O <=> Thioredoxin + UDP (R02018, EC 1.17.4.1). Catalysed by ribonucleoside-diphosphate reductase alpha chain: GZL_01367, GZL_02953, GZL_03480; ribonucleoside-diphosphate reductase beta chain: GZL_03481.
Step 8: dUDP <=> dUTP. ATP + dUDP <=> ADP + dUTP (R02331, EC 2.7.4.6). Catalysed by nucleoside-diphosphate kinase: GZL_04414, GZL_05800.

Pyrimidine deoxyribonucleotide biosynthesis, UDP => dTTP (module M00938, complete in this genome):
Step 1: UDP <=> dUDP. Reaction R02018 (GZL_01367, GZL_02953, GZL_03480, GZL_03481), as in step 7 of module M00053.
Step 2: dUDP <=> dUTP. Reaction R02331 (GZL_04414, GZL_05800), as in step 8 of module M00053.
Step 3: dUTP => dUMP. dUTP + H2O <=> dUMP + Diphosphate (R02100, EC 3.6.1.23). Catalysed by dUTP diphosphatase: GZL_02862.
Step 4: dUMP => dTMP. 5,10-Methylenetetrahydrofolate + dUMP + NADPH + H+ <=> Tetrahydrofolate + dTMP + NADP+ (R06613, EC 2.1.1.148). Catalysed by thymidylate synthase (FAD): GZL_03016.
Step 5: dTMP => dTDP. ATP + dTMP <=> ADP + dTDP (R02094, EC 2.7.4.9). Catalysed by dTMP kinase: GZL_04340.
Step 6: dTDP <=> dTTP. ATP + dTDP <=> ADP + dTTP (R02093, EC 2.7.4.6). Catalysed by nucleoside-diphosphate kinase: GZL_04414, GZL_05800.

Guanine ribonucleotide biosynthesis, IMP => GDP,GTP (module M00050, complete in this genome):
Step 1: IMP => Xanthosine 5'-phosphate. IMP + NAD+ + H2O <=> Xanthosine 5'-phosphate + NADH + H+ (R01130, EC 1.1.1.205). Catalysed by IMP dehydrogenase: GZL_05133, GZL_05134.
Step 2: Xanthosine 5'-phosphate => GMP. ATP + Xanthosine 5'-phosphate + Ammonia <=> AMP + Diphosphate + GMP (R01230, EC 6.3.5.2). Catalysed by GMP synthase (glutamine-hydrolysing): GZL_03930, GZL_08868. Alternatively: ATP + Xanthosine 5'-phosphate + L-Glutamine + H2O <=> AMP + Diphosphate + GMP + L-Glutamate (R01231, EC 6.3.5.2). Catalysed by GMP synthase (glutamine-hydrolysing): GZL_03930, GZL_08868.
Step 3: GMP <=> GDP. ATP + GMP <=> ADP + GDP (R00332, EC 2.7.4.8). Catalysed by guanylate kinase: GZL_07220.
Step 4: GDP <=> GTP. ATP + GDP <=> ADP + GTP (R00330, EC 2.7.4.6). Catalysed by nucleoside-diphosphate kinase: GZL_04414, GZL_05800.

Pyrimidine ribonucleotide biosynthesis, UMP => UDP/UTP,CDP/CTP (module M00052, complete in this genome):
Step 1: UMP <=> UDP. ATP + UMP <=> ADP + UDP (R00158, EC 2.7.4.22). Catalysed by uridylate kinase: GZL_03123.
Step 2: UDP <=> UTP. ATP + UDP <=> ADP + UTP (R00156, EC 2.7.4.6). Catalysed by nucleoside-diphosphate kinase: GZL_04414, GZL_05800.
Step 3: UTP => CTP. ATP + UTP + Ammonia <=> ADP + Orthophosphate + CTP (R00571, EC 6.3.4.2). Catalysed by CTP synthase: GZL_06745. Alternatively: ATP + UTP + L-Glutamine + H2O <=> ADP + Orthophosphate + CTP + L-Glutamate (R00573, EC 6.3.4.2). Catalysed by CTP synthase: GZL_06745.
Step 4: CTP <=> CDP. ATP + CDP <=> ADP + CTP (R00570, EC 2.7.4.6). Catalysed by nucleoside-diphosphate kinase: GZL_04414, GZL_05800.

Adenine ribonucleotide degradation, AMP => Urate (module M00958, complete in this genome):
Step 1: AMP => IMP. Reaction R00181. No gene is listed for this step.
Step 2: IMP => Inosine. IMP + H2O <=> Inosine + Orthophosphate (R01126, EC 3.1.3.5). Catalysed by 5'-nucleotidase: GZL_04119, GZL_07131; 5'-nucleotidase: GZL_05601.
Step 3: From the substrate of step 1: AMP => Adenosine. AMP + H2O <=> Adenosine + Orthophosphate (R00183, EC 3.1.3.5). Catalysed by 5'-nucleotidase: GZL_04119, GZL_07131; 5'-nucleotidase: GZL_05601.
Step 4: Adenosine => Inosine. Adenosine + H2O <=> Inosine + Ammonia (R01560, EC 3.5.4.4). Catalysed by adenosine deaminase: GZL_01802, GZL_03780, GZL_05054, GZL_07832; purine-nucleoside/S-methyl-5'-thioadenosine phosphorylase / adenosine deaminase: GZL_06439.
Step 5: Inosine <=> Hypoxanthine. Inosine + Orthophosphate <=> Hypoxanthine + alpha-D-Ribose 1-phosphate (R01863, EC 2.4.2.1). Catalysed by purine-nucleoside phosphorylase: GZL_03762; purine-nucleoside/S-methyl-5'-thioadenosine phosphorylase / adenosine deaminase: GZL_06439.
Step 6: Hypoxanthine => Xanthine. Hypoxanthine + NAD+ + H2O <=> Xanthine + NADH + H+ (R01768, EC 1.17.1.4). Catalysed by xanthine dehydrogenase YagR molybdenum-binding subunit: GZL_02688, GZL_08524; xanthine dehydrogenase YagS FAD-binding subunit: GZL_02689, GZL_08525; xanthine dehydrogenase YagT iron-sulfur-binding subunit: GZL_02690, GZL_08526.
Step 7: Xanthine => Urate. Xanthine + NAD+ + H2O <=> Urate + NADH + H+ (R02103, EC 1.17.1.4). Catalysed by xanthine dehydrogenase YagR molybdenum-binding subunit: GZL_02688, GZL_08524; xanthine dehydrogenase YagS FAD-binding subunit: GZL_02689, GZL_08525; xanthine dehydrogenase YagT iron-sulfur-binding subunit: GZL_02690, GZL_08526.

Adenine ribonucleotide biosynthesis, IMP => ADP,ATP (module M00049, complete in this genome):
Step 1: IMP => N6-(1,2-Dicarboxyethyl)-AMP. GTP + IMP + L-Aspartate <=> GDP + Orthophosphate + N6-(1,2-Dicarboxyethyl)-AMP (R01135, EC 6.3.4.4). Catalysed by adenylosuccinate synthase: GZL_04856.
Step 2: N6-(1,2-Dicarboxyethyl)-AMP => AMP. N6-(1,2-Dicarboxyethyl)-AMP <=> Fumarate + AMP (R01083, EC 4.3.2.2). Catalysed by adenylosuccinate lyase: GZL_01443.
Step 3: AMP <=> ADP. ATP + AMP <=> 2 ADP (R00127, EC 2.7.4.3). Catalysed by adenylate kinase: GZL_05092.
Step 4: ADP <=> ATP. ATP + NDP <=> ADP + Nucleoside triphosphate (R00331, EC 2.7.4.6). Catalysed by nucleoside-diphosphate kinase: GZL_04414, GZL_05800.

Guanine ribonucleotide degradation, GMP => Urate (module M00959, partly present):
Step 1: GMP => Guanosine. GMP + H2O <=> Guanosine + Orthophosphate (R01227, EC 3.1.3.5). Catalysed by 5'-nucleotidase: GZL_04119, GZL_07131; 5'-nucleotidase: GZL_05601.
Step 2: Guanosine <=> Guanine. Guanosine + Orthophosphate <=> Guanine + alpha-D-Ribose 1-phosphate (R02147, EC 2.4.2.1). Catalysed by purine-nucleoside phosphorylase: GZL_03762; purine-nucleoside/S-methyl-5'-thioadenosine phosphorylase / adenosine deaminase: GZL_06439.
Step 3: Guanine => Xanthine. Reaction R01676. No gene is listed for this step.
Step 4: Xanthine => Urate. Reaction R02103 (GZL_02688, GZL_08524, GZL_02689, GZL_08525, GZL_02690, GZL_08526), as in step 7 of module M00958.

Further reactions:
Adenine <=> AMP. AMP + Diphosphate <=> Adenine + 5-Phospho-alpha-D-ribose 1-diphosphate (R00190, EC 2.4.2.7). Catalysed by adenine phosphoribosyltransferase: GZL_07181.
Adenine => Hypoxanthine. Adenine + H2O <=> Hypoxanthine + Ammonia (R01244, EC 3.5.4.2). Catalysed by adenine deaminase: GZL_05957.
Hypoxanthine => IMP. IMP + Diphosphate <=> Hypoxanthine + 5-Phospho-alpha-D-ribose 1-diphosphate (R01132, EC 2.4.2.8). Catalysed by hypoxanthine phosphoribosyltransferase: GZL_04278.
GMP => IMP. IMP + Ammonia + NADP+ <=> GMP + NADPH + H+ (R01134, EC 1.7.1.7). Catalysed by GMP reductase: GZL_07234.
dGTP => Deoxyguanosine. dGTP + H2O <=> Deoxyguanosine + Triphosphate (R01856, EC 3.1.5.1). Catalysed by dGTPase: GZL_05961.
dGMP => Deoxyguanosine. dGMP + H2O <=> Deoxyguanosine + Orthophosphate (R01968, EC 3.1.3.5). Catalysed by 5'-nucleotidase: GZL_04119, GZL_07131; 5'-nucleotidase: GZL_05601.
Deoxyguanosine <=> Guanine. Deoxyguanosine + Orthophosphate <=> Guanine + 2-Deoxy-D-ribose 1-phosphate (R01969, EC 2.4.2.1). Catalysed by purine-nucleoside phosphorylase: GZL_03762.
Guanine => GMP. GMP + Diphosphate <=> Guanine + 5-Phospho-alpha-D-ribose 1-diphosphate (R01229, EC 2.4.2.8). Catalysed by hypoxanthine phosphoribosyltransferase: GZL_04278.
dGMP <=> dGDP. ATP + dGMP <=> ADP + dGDP (R02090, EC 2.7.4.8). Catalysed by guanylate kinase: GZL_07220.
Cytosine => Uracil. Cytosine + H2O <=> Uracil + Ammonia (R00974, EC 3.5.4.1). Catalysed by cytosine/creatinine deaminase: GZL_05049; cytosine/creatinine deaminase: GZL_04970.
Uracil => UMP. UMP + Diphosphate <=> Uracil + 5-Phospho-alpha-D-ribose 1-diphosphate (R00966, EC 2.4.2.9). Catalysed by uracil phosphoribosyltransferase: GZL_04485; pyrimidine operon attenuation protein / uracil phosphoribosyltransferase: GZL_07211.
UMP => Uridine. UMP + H2O <=> Uridine + Orthophosphate (R00963, EC 3.1.3.5). Catalysed by 5'-nucleotidase: GZL_04119, GZL_07131; 5'-nucleotidase: GZL_05601.
Uridine => UMP. ATP + Uridine <=> ADP + UMP (R00964, EC 2.7.1.48). Catalysed by uridine kinase: GZL_03772.
Uridine => UMP. GTP + Uridine <=> GDP + UMP (R00968, EC 2.7.1.48). Catalysed by uridine kinase: GZL_03772.
Uridine => Uracil. Uridine + H2O <=> Uracil + D-Ribose (R01080, EC 3.2.2.3). Catalysed by inosine/uridine nucleosidase: GZL_01601.
CMP => Cytidine. CMP + H2O <=> Cytidine + Orthophosphate (R00511, EC 3.1.3.5). Catalysed by 5'-nucleotidase: GZL_04119, GZL_07131; 5'-nucleotidase: GZL_05601.
Cytidine => CMP. ATP + Cytidine <=> ADP + CMP (R00513, EC 2.7.1.48). Catalysed by uridine kinase: GZL_03772.
CMP <=> CDP. ATP + CMP <=> ADP + CDP (R00512, EC 2.7.4.25). Catalysed by CMP/dCMP kinase: GZL_06759.
Cytidine => CMP. GTP + Cytidine <=> GDP + CMP (R00517, EC 2.7.1.48). Catalysed by uridine kinase: GZL_03772.
Cytidine => Uridine. Cytidine + H2O <=> Uridine + Ammonia (R01878, EC 3.5.4.5). Catalysed by cytidine deaminase: GZL_03793.
dUMP => dUDP. ATP + dUMP <=> ADP + dUDP (R02098, EC 2.7.4.9). Catalysed by dTMP kinase: GZL_04340.
dUMP => Deoxyuridine. dUMP + H2O <=> Deoxyuridine + Orthophosphate (R02102, EC 3.1.3.5). Catalysed by 5'-nucleotidase: GZL_04119, GZL_07131; 5'-nucleotidase: GZL_05601.
Deoxyuridine => dUMP. ATP + Deoxyuridine <=> ADP + dUMP (R02099, EC 2.7.1.21). Catalysed by thymidine kinase: GZL_01364, GZL_02878.
dCMP => Deoxycytidine. dCMP + H2O <=> Deoxycytidine + Orthophosphate (R01664, EC 3.1.3.5). Catalysed by 5'-nucleotidase: GZL_04119, GZL_07131; 5'-nucleotidase: GZL_05601.
dCMP <=> dCDP. ATP + dCMP <=> ADP + dCDP (R01665, EC 2.7.4.25). Catalysed by CMP/dCMP kinase: GZL_06759.
Deoxycytidine => Deoxyuridine. Deoxycytidine + H2O <=> Deoxyuridine + Ammonia (R02485, EC 3.5.4.5). Catalysed by cytidine deaminase: GZL_03793.
dCTP => dUTP. dCTP + H2O <=> dUTP + Ammonia (R02325, EC 3.5.4.13). Catalysed by dCTP deaminase: GZL_04822.
dTMP => Thymidine. dTMP + H2O <=> Thymidine + Orthophosphate (R01569, EC 3.1.3.5). Catalysed by 5'-nucleotidase: GZL_04119, GZL_07131; 5'-nucleotidase: GZL_05601.
Thymidine => dTMP. ATP + Thymidine <=> ADP + dTMP (R01567, EC 2.7.1.21). Catalysed by thymidine kinase: GZL_01364, GZL_02878.
Thymidine <=> Thymine. Thymidine + Orthophosphate <=> Thymine + 2-Deoxy-D-ribose 1-phosphate (R01570, EC 2.4.2.4). Catalysed by thymidine phosphorylase: GZL_03792.
dTTP => dTMP. dTTP + H2O <=> dTMP + Diphosphate (R11323, EC 3.6.1.-). Catalysed by nucleoside triphosphate pyrophosphatase: GZL_03752.
Inosine => Hypoxanthine. Inosine + H2O <=> Hypoxanthine + D-Ribose (R01770, EC 3.2.2.2). Catalysed by inosine/uridine nucleosidase: GZL_01601.
Adenosine <=> AMP. ATP + Adenosine <=> ADP + AMP (R00185, EC 2.7.1.20). Catalysed by adenosine kinase: GZL_06364.
Adenosine <=> Adenine. Adenosine + Orthophosphate <=> Adenine + alpha-D-Ribose 1-phosphate (R01561, EC 2.4.2.1). Catalysed by purine-nucleoside phosphorylase: GZL_03762; purine-nucleoside/S-methyl-5'-thioadenosine phosphorylase / adenosine deaminase: GZL_06439.
Xanthine => Xanthosine 5'-phosphate. Xanthosine 5'-phosphate + Diphosphate <=> Xanthine + 5-Phospho-alpha-D-ribose 1-diphosphate (R02142, EC 2.4.2.8). Catalysed by hypoxanthine phosphoribosyltransferase: GZL_04278.
Xanthosine 5'-phosphate => Xanthosine. Xanthosine 5'-phosphate + H2O <=> Xanthosine + Orthophosphate (R02719, EC 3.1.3.5). Catalysed by 5'-nucleotidase: GZL_04119, GZL_07131; 5'-nucleotidase: GZL_05601.
Xanthosine <=> Xanthine. Xanthosine + Orthophosphate <=> Xanthine + alpha-D-Ribose 1-phosphate (R02297, EC 2.4.2.1). Catalysed by purine-nucleoside phosphorylase: GZL_03762.
ATP => ADP. ATP + H2O <=> ADP + Orthophosphate (R00086, EC 3.6.1.15). Catalysed by nucleoside-triphosphatase: GZL_00528.
UTP => UMP. UTP + H2O <=> UMP + Diphosphate (R00662, EC 3.6.1.-). Catalysed by nucleoside triphosphate pyrophosphatase: GZL_03752.
CTP => CMP. CTP + H2O <=> CMP + Diphosphate (R00515, EC 3.6.1.-). Catalysed by nucleoside triphosphate pyrophosphatase: GZL_03752.
XTP => Xanthosine 5'-phosphate. XTP + H2O <=> Xanthosine 5'-phosphate + Diphosphate (R02720, EC 3.6.1.66). Catalysed by XTP/dITP diphosphohydrolase: GZL_05567.
dIDP <=> dITP. ATP + dIDP <=> ADP + dITP (R03530, EC 2.7.4.6). Catalysed by nucleoside-diphosphate kinase: GZL_04414, GZL_05800.
dITP => 2'-Deoxyinosine 5'-phosphate. dITP + H2O <=> 2'-Deoxyinosine 5'-phosphate + Diphosphate (R03531, EC 3.6.1.66). Catalysed by XTP/dITP diphosphohydrolase: GZL_05567.
2'-Deoxyinosine 5'-phosphate => Deoxyinosine. 2'-Deoxyinosine 5'-phosphate + H2O <=> Deoxyinosine + Orthophosphate (R12958, EC 3.1.3.5). Catalysed by 5'-nucleotidase: GZL_04119, GZL_07131; 5'-nucleotidase: GZL_05601.
Deoxyinosine <=> Hypoxanthine. Deoxyinosine + Orthophosphate <=> Hypoxanthine + 2-Deoxy-D-ribose 1-phosphate (R02748, EC 2.4.2.1). Catalysed by purine-nucleoside phosphorylase: GZL_03762.
IDP <=> ITP. ATP + IDP <=> ADP + ITP (R00722, EC 2.7.4.6). Catalysed by nucleoside-diphosphate kinase: GZL_04414, GZL_05800.
dAMP <=> dADP. ATP + dAMP <=> ADP + dADP (R01547, EC 2.7.4.3). Catalysed by adenylate kinase: GZL_05092.
dAMP => Deoxyadenosine. dAMP + H2O <=> Deoxyadenosine + Orthophosphate (R02088, EC 3.1.3.5). Catalysed by 5'-nucleotidase: GZL_04119, GZL_07131; 5'-nucleotidase: GZL_05601.
Deoxyadenosine => Deoxyinosine. Deoxyadenosine + H2O <=> Deoxyinosine + Ammonia (R02556, EC 3.5.4.4). Catalysed by adenosine deaminase: GZL_01802, GZL_03780, GZL_05054, GZL_07832.
Deoxyadenosine <=> Adenine. Deoxyadenosine + Orthophosphate <=> Adenine + 2-Deoxy-D-ribose 1-phosphate (R02557, EC 2.4.2.1). Catalysed by purine-nucleoside phosphorylase: GZL_03762.

Modules complete in this genome:
Adenine ribonucleotide biosynthesis, IMP => ADP,ATP (M00049)
Guanine ribonucleotide biosynthesis, IMP => GDP,GTP (M00050)
Pyrimidine ribonucleotide biosynthesis, UMP => UDP/UTP,CDP/CTP (M00052)
Deoxyribonucleotide biosynthesis, ADP/GDP/CDP/UDP => dATP/dGTP/dCTP/dUTP (M00053)
Pyrimidine deoxyribonucleotide biosynthesis, UDP => dTTP (M00938)
Adenine ribonucleotide degradation, AMP => Urate (M00958)
